AGORA2 Bifidobacterium longum infantis 157F NC: Glycine, serine, alanine, and threonine metabolism
Organism: Bifidobacterium longum infantis 157F NC
15 reactions and 14 genes.

reaction | equation | compartment | EC | gene rule | PMID
AOBUTDs: L-2-amino-3-oxobutanoate decarboxylation (spontaneous) | L-2-amino-3-oxobutanoic acid + H+ → ammonioacetone + CO2 | cytosol | 1.1.1.381 | - | -
ASPKi: aspartate kinase, irreversible | L-aspartate + ATP → 4-Phospho-L-aspartate + ADP | cytosol | - | 565040.3.139.peg or 565040.3.140.peg | -
ASAD: aspartate-semialdehyde dehydrogenase | L-Aspartate 4-semialdehyde + NADP+ + phosphate ⇌ 4-Phospho-L-aspartate + H+ + NADPH | cytosol | 1.2.1.11 | 565040.3.141_2.peg | -
GCCb: glycine cleavage complex | S-Aminomethyldihydrolipoylprotein + 5,6,7,8-Tetrahydrofolate → Dihydrolipolprotein + 5,10-Methylenetetrahydrofolate + Ammonium | cytosol | 2.1.2.10 | 565040.3.peg.413 | -
GCCc: glycine-cleavage complex | Dihydrolipolprotein + NAD+ → H+ + Lipoylprotein + NADH | cytosol | 1.8.1.4 | 565040.3.peg.413 or 565040.3.peg.413 or 565040.3.peg.579 | -
GHMT2r: Glycine Hydroxymethyltransferase, Reversible | L-serine + 5,6,7,8-Tetrahydrofolate ⇌ Glycine + H2O + 5,10-Methylenetetrahydrofolate | cytosol | 2.1.2.1 | 565040.3.621.peg | -
HSDx: homoserine dehydrogenase (NADH) | L-homoserine + NAD+ ⇌ L-Aspartate 4-semialdehyde + H+ + NADH | cytosol | 1.1.1.3 | 565040.3.1876.peg | -
HSDy: homoserine dehydrogenase (NADPH) | L-homoserine + NADP+ ⇌ L-Aspartate 4-semialdehyde + H+ + NADPH | cytosol | 1.1.1.3 | 565040.3.1876.peg | -
HSK: homoserine kinase | ATP + L-homoserine → ADP + H+ + O-phosphonato-L-homoserine(2-) | cytosol | 2.7.1.39 | 565040.3.1875_6.peg | -
THRS: Threonine Synthase | H2O + O-phosphonato-L-homoserine(2-) → phosphate + L-threonine | cytosol | 4.2.3.1 | 565040.3.620.peg | -
THRAi: Threonine aldolase | L-threonine → Acetaldehyde + Glycine | cytosol | - | 565040.3.544.peg | -
THRD_L: L-Threonine Deaminase | L-threonine → 2-Oxobutanoate + Ammonium | cytosol | 4.3.1.19 | 565040.3.1978_2.peg | -
PGCDr: 3-Phospho-D-glycerateNAD+ 2-oxidoreductase | 3-Phospho-D-glycerate + NAD+ ⇌ 3-phosphonatooxypyruvate(3-) + H+ + NADH | cytosol | 1.1.1.95 | 565040.3.1366.peg | -
PSERT: Phosphoserine Transaminase | 3-phosphonatooxypyruvate(3-) + L-glutamate → 2-Oxoglutarate + O-Phospho-L-serine | cytosol | 2.6.1.52 | 565040.3.1711_2.peg | -
PSP_L: Phosphoserine Phosphatase (L-Serine) | H2O + O-Phospho-L-serine → phosphate + L-serine | cytosol | 3.1.3.3 | 565040.3.1555_4.peg | -

Genes: 565040.3.141_2.peg, 565040.3.139.peg, 565040.3.140.peg, 565040.3.peg.413, 565040.3.peg.579, 565040.3.621.peg, 565040.3.1876.peg, 565040.3.1875_6.peg, 565040.3.1366.peg, 565040.3.1711_2.peg, 565040.3.1555_4.peg, 565040.3.544.peg, 565040.3.1978_2.peg, 565040.3.620.peg